Pathway: Biosynthesis of amino acids - Chitinophaga caeni
KEGG pathway cbae01230
Organism: Chitinophaga caeni (Prokaryotes > Bacteria > Bacteroidota > Chitinophaga)
Genes are placed on KEGG's reference pathway by orthology. The organism may not use every step.
Class: Pathway map

This map presents a modular architecture of the biosynthesis pathways of twenty amino acids, which may be viewed as consisting of the core part and its extensions. The core part is the KEGG module for conversion of three-carbon compounds from glyceraldehyde-3P to pyruvate, together with the pathways around serine and glycine. This KEGG module is the most conserved one in the KEGG MODULE database and is found in almost all the completely sequenced genomes. The extensions are the pathways containing the reaction modules RM001, RM033, RM032, and RM002 for biosynthesis of branched-chain amino acids (left) and basic amino acids (bottom), and the pathways for biosynthesis of histidine and aromatic amino acids (top right). It is interesting to note that the so-called essential amino acids that cannot be synthesized in human and other organisms generally appear in these extensions. Furthermore, the bottom extension of basic amino acids appears to be most divergent containing multiple pathways for lysine biosynthesis and multiple gene sets for arginine biosynthesis.

Valine/isoleucine biosynthesis, pyruvate => valine / 2-oxobutanoate => isoleucine (module M00019, complete in this genome)
1) Pyruvate => (S)-2-Acetolactate. (S)-2-Acetolactate + CO2 <=> 2 Pyruvate (R00226, EC 2.2.1.6). Catalysed by acetolactate synthase I/II/III large subunit: ilvB (COR50_10955); acetolactate synthase I/III small subunit: ilvN (COR50_10960).
2) (S)-2-Acetolactate <=> 3-Hydroxy-3-methyl-2-oxobutanoic acid (R05071, EC 1.1.1.86). Catalysed by ketol-acid reductoisomerase: ilvC (COR50_10965).
3) 3-Hydroxy-3-methyl-2-oxobutanoic acid => (R)-2,3-Dihydroxy-3-methylbutanoate. (R)-2,3-Dihydroxy-3-methylbutanoate + NADP+ <=> 3-Hydroxy-3-methyl-2-oxobutanoic acid + NADPH + H+ (R04440, EC 1.1.1.86). Catalysed by ketol-acid reductoisomerase: ilvC.
- Alternative to steps 2-3: (S)-2-Acetolactate => (R)-2,3-Dihydroxy-3-methylbutanoate. (R)-2,3-Dihydroxy-3-methylbutanoate + NADP+ <=> (S)-2-Acetolactate + NADPH + H+ (R04439, EC 1.1.1.86). Catalysed by ketol-acid reductoisomerase: ilvC.
4) (R)-2,3-Dihydroxy-3-methylbutanoate => 3-Methyl-2-oxobutanoic acid. (R)-2,3-Dihydroxy-3-methylbutanoate <=> 3-Methyl-2-oxobutanoic acid + H2O (R04441, EC 4.2.1.9). Catalysed by dihydroxy-acid dehydratase: ilvD (COR50_10950).
5) 3-Methyl-2-oxobutanoic acid <=> L-Valine. L-Valine + 2-Oxoglutarate <=> 3-Methyl-2-oxobutanoic acid + L-Glutamate (R01214, EC 2.6.1.42). Catalysed by branched-chain amino acid aminotransferase: COR50_09660, COR50_10945.
6) New starting compound: 2-Oxobutanoate => (S)-2-Aceto-2-hydroxybutanoate. Pyruvate + 2-Oxobutanoate <=> (S)-2-Aceto-2-hydroxybutanoate + CO2 (R08648, EC 2.2.1.6). Catalysed by acetolactate synthase I/II/III large subunit: ilvB; acetolactate synthase I/III small subunit: ilvN.
7) (S)-2-Aceto-2-hydroxybutanoate <=> (R)-3-Hydroxy-3-methyl-2-oxopentanoate (R05069, EC 1.1.1.86). Catalysed by ketol-acid reductoisomerase: ilvC.
8) (R)-3-Hydroxy-3-methyl-2-oxopentanoate => (R)-2,3-Dihydroxy-3-methylpentanoate. (R)-2,3-Dihydroxy-3-methylpentanoate + NADP+ <=> (R)-3-Hydroxy-3-methyl-2-oxopentanoate + NADPH + H+ (R05068, EC 1.1.1.86). Catalysed by ketol-acid reductoisomerase: ilvC.
9) (R)-2,3-Dihydroxy-3-methylpentanoate => (S)-3-Methyl-2-oxopentanoic acid. (R)-2,3-Dihydroxy-3-methylpentanoate <=> (S)-3-Methyl-2-oxopentanoic acid + H2O (R05070, EC 4.2.1.9). Catalysed by dihydroxy-acid dehydratase: ilvD.
10) (S)-3-Methyl-2-oxopentanoic acid <=> L-Isoleucine. L-Isoleucine + 2-Oxoglutarate <=> (S)-3-Methyl-2-oxopentanoic acid + L-Glutamate (R02199, EC 2.6.1.42). Catalysed by branched-chain amino acid aminotransferase: COR50_09660, COR50_10945.

Lysine biosynthesis, DAP aminotransferase pathway, aspartate => lysine (module M00527, complete in this genome)
1) L-Aspartate => 4-Phospho-L-aspartate. ATP + L-Aspartate <=> ADP + 4-Phospho-L-aspartate (R00480, EC 2.7.2.4). Catalysed by aspartate kinase: COR50_00705, COR50_15730; bifunctional aspartokinase / homoserine dehydrogenase 1: COR50_15810.
2) 4-Phospho-L-aspartate => L-Aspartate 4-semialdehyde. L-Aspartate 4-semialdehyde + Orthophosphate + NADP+ <=> 4-Phospho-L-aspartate + NADPH + H+ (R02291, EC 1.2.1.11). Catalysed by aspartate-semialdehyde dehydrogenase: COR50_03925.
3) L-Aspartate 4-semialdehyde => (2S,4S)-4-Hydroxy-2,3,4,5-tetrahydrodipicolinate. L-Aspartate 4-semialdehyde + Pyruvate <=> (2S,4S)-4-Hydroxy-2,3,4,5-tetrahydrodipicolinate + H2O (R10147, EC 4.3.3.7). Catalysed by 4-hydroxy-tetrahydrodipicolinate synthase: COR50_00395, COR50_17215.
4) (2S,4S)-4-Hydroxy-2,3,4,5-tetrahydrodipicolinate => 2,3,4,5-Tetrahydrodipicolinate. 2,3,4,5-Tetrahydrodipicolinate + NAD+ + H2O <=> (2S,4S)-4-Hydroxy-2,3,4,5-tetrahydrodipicolinate + NADH + H+ (R04198, EC 1.17.1.8). Catalysed by 4-hydroxy-tetrahydrodipicolinate reductase: dapB (COR50_12430). Alternatively: 2,3,4,5-Tetrahydrodipicolinate + NADP+ + H2O <=> (2S,4S)-4-Hydroxy-2,3,4,5-tetrahydrodipicolinate + NADPH + H+ (R04199, EC 1.17.1.8). Catalysed by 4-hydroxy-tetrahydrodipicolinate reductase: dapB.
5) 2,3,4,5-Tetrahydrodipicolinate => LL-2,6-Diaminoheptanedioate. LL-2,6-Diaminoheptanedioate + 2-Oxoglutarate <=> 2,3,4,5-Tetrahydrodipicolinate + L-Glutamate + H2O (R07613, EC 2.6.1.83). Catalysed by LL-diaminopimelate aminotransferase: COR50_11070.
6) LL-2,6-Diaminoheptanedioate <=> meso-2,6-Diaminoheptanedioate (R02735, EC 5.1.1.7). Catalysed by diaminopimelate epimerase: COR50_18550.
7) meso-2,6-Diaminoheptanedioate => L-Lysine. meso-2,6-Diaminoheptanedioate <=> L-Lysine + CO2 (R00451, EC 4.1.1.20). Catalysed by diaminopimelate decarboxylase: lysA (COR50_08230).

Histidine biosynthesis, PRPP => histidine (module M00026, complete in this genome)
1) 5-Phospho-alpha-D-ribose 1-diphosphate => 1-(5-Phospho-D-ribosyl)-ATP. 1-(5-Phospho-D-ribosyl)-ATP + Diphosphate <=> ATP + 5-Phospho-alpha-D-ribose 1-diphosphate (R01071, EC 2.4.2.17). Catalysed by ATP phosphoribosyltransferase: COR50_10525.
2) 1-(5-Phospho-D-ribosyl)-ATP => Phosphoribosyl-AMP. 1-(5-Phospho-D-ribosyl)-ATP + H2O <=> Phosphoribosyl-AMP + Diphosphate (R04035, EC 3.6.1.31). Catalysed by phosphoribosyl-AMP cyclohydrolase / phosphoribosyl-ATP pyrophosphohydrolase: COR50_10450.
3) Phosphoribosyl-AMP => 5-(5-Phospho-D-ribosylaminoformimino)-1-(5-phosphoribosyl)-imidazole-4-carboxamide. Phosphoribosyl-AMP + H2O <=> 5-(5-Phospho-D-ribosylaminoformimino)-1-(5-phosphoribosyl)-imidazole-4-carboxamide (R04037, EC 3.5.4.19). Catalysed by phosphoribosyl-AMP cyclohydrolase / phosphoribosyl-ATP pyrophosphohydrolase: COR50_10450.
4) 5-(5-Phospho-D-ribosylaminoformimino)-1-(5-phosphoribosyl)-imidazole-4-carboxamide <=> N-(5'-Phospho-D-1'-ribulosylformimino)-5-amino-1-(5''-phospho-D-ribosyl)-4-imidazolecarboxamide (R04640, EC 5.3.1.16). Catalysed by phosphoribosylformimino-5-aminoimidazole carboxamide ribotide isomerase: hisA (COR50_10460).
5) N-(5'-Phospho-D-1'-ribulosylformimino)-5-amino-1-(5''-phospho-D-ribosyl)-4-imidazolecarboxamide => D-erythro-1-(Imidazol-4-yl)glycerol 3-phosphate. N-(5'-Phospho-D-1'-ribulosylformimino)-5-amino-1-(5''-phospho-D-ribosyl)-4-imidazolecarboxamide + L-Glutamine <=> D-erythro-1-(Imidazol-4-yl)glycerol 3-phosphate + 1-(5'-Phosphoribosyl)-5-amino-4-imidazolecarboxamide + L-Glutamate (R04558, EC 4.3.2.10). Catalysed by imidazole glycerol-phosphate synthase subunit HisF: COR50_10455; imidazole glycerol-phosphate synthase subunit HisH: hisH (COR50_10465).
6) D-erythro-1-(Imidazol-4-yl)glycerol 3-phosphate => 3-(Imidazol-4-yl)-2-oxopropyl phosphate. D-erythro-1-(Imidazol-4-yl)glycerol 3-phosphate <=> 3-(Imidazol-4-yl)-2-oxopropyl phosphate + H2O (R03457, EC 4.2.1.19). Catalysed by imidazoleglycerol-phosphate dehydratase / histidinol-phosphatase: COR50_10505.
7) 3-(Imidazol-4-yl)-2-oxopropyl phosphate => L-Histidinol phosphate. L-Histidinol phosphate + 2-Oxoglutarate <=> 3-(Imidazol-4-yl)-2-oxopropyl phosphate + L-Glutamate (R03243, EC 2.6.1.9). Catalysed by histidinol-phosphate aminotransferase: hisC (COR50_10515), COR50_17915.
8) L-Histidinol phosphate => L-Histidinol. L-Histidinol phosphate + H2O <=> L-Histidinol + Orthophosphate (R03013, EC 3.1.3.15). Catalysed by imidazoleglycerol-phosphate dehydratase / histidinol-phosphatase: COR50_10505.
9) L-Histidinol => L-Histidinal. L-Histidinol + NAD+ <=> L-Histidinal + NADH + H+ (R03012, EC 1.1.1.23). Catalysed by histidinol dehydrogenase: hisD (COR50_10520).
10) L-Histidinal => L-Histidine. L-Histidinal + H2O + NAD+ <=> L-Histidine + NADH + H+ (R01163, EC 1.1.1.23). Catalysed by histidinol dehydrogenase: hisD.

Tryptophan biosynthesis, chorismate => tryptophan (module M00023, complete in this genome)
1) Chorismate => Anthranilate. Chorismate + Ammonia <=> Anthranilate + Pyruvate + H2O (R00985, EC 4.1.3.27). Catalysed by anthranilate synthase component I: COR50_10500; anthranilate synthase component II: COR50_10495. Alternatively: Chorismate + L-Glutamine <=> Anthranilate + Pyruvate + L-Glutamate (R00986, EC 4.1.3.27). Catalysed by anthranilate synthase component I: COR50_10500; anthranilate synthase component II: COR50_10495.
2) Anthranilate => N-(5-Phospho-D-ribosyl)anthranilate. N-(5-Phospho-D-ribosyl)anthranilate + Diphosphate <=> Anthranilate + 5-Phospho-alpha-D-ribose 1-diphosphate (R01073, EC 2.4.2.18). Catalysed by anthranilate phosphoribosyltransferase: trpD (COR50_10490).
3) N-(5-Phospho-D-ribosyl)anthranilate <=> 1-(2-Carboxyphenylamino)-1-deoxy-D-ribulose 5-phosphate (R03509, EC 5.3.1.24). Catalysed by phosphoribosylanthranilate isomerase: COR50_10480.
4) 1-(2-Carboxyphenylamino)-1-deoxy-D-ribulose 5-phosphate => Indoleglycerol phosphate. 1-(2-Carboxyphenylamino)-1-deoxy-D-ribulose 5-phosphate <=> Indoleglycerol phosphate + CO2 + H2O (R03508, EC 4.1.1.48). Catalysed by indole-3-glycerol phosphate synthase: COR50_10485.
5) Indoleglycerol phosphate => L-Tryptophan. L-Serine + Indoleglycerol phosphate <=> L-Tryptophan + D-Glyceraldehyde 3-phosphate + H2O (R02722, EC 4.2.1.20). Catalysed by tryptophan synthase alpha chain: COR50_10470; tryptophan synthase beta chain: trpB (COR50_10475).

Glycolysis, core module involving three-carbon compounds (module M00002, complete in this genome)
1) Glycerone phosphate <=> D-Glyceraldehyde 3-phosphate. D-Glyceraldehyde 3-phosphate <=> Glycerone phosphate (R01015, EC 5.3.1.1). Catalysed by triosephosphate isomerase (TIM): COR50_20975.
2) D-Glyceraldehyde 3-phosphate <=> 3-Phospho-D-glyceroyl phosphate. D-Glyceraldehyde 3-phosphate + Orthophosphate + NAD+ <=> 3-Phospho-D-glyceroyl phosphate + NADH + H+ (R01061, EC 1.2.1.12). Catalysed by glyceraldehyde 3-phosphate dehydrogenase (phosphorylating): gap (COR50_08510).
3) 3-Phospho-D-glyceroyl phosphate <=> 3-Phospho-D-glycerate. ATP + 3-Phospho-D-glycerate <=> ADP + 3-Phospho-D-glyceroyl phosphate (R01512, EC 2.7.2.3). Catalysed by phosphoglycerate kinase: pgk (COR50_08515).
4) 3-Phospho-D-glycerate <=> 2-Phospho-D-glycerate. 2-Phospho-D-glycerate <=> 3-Phospho-D-glycerate (R01518, EC 5.4.2.11, 5.4.2.12). Catalysed by 2,3-bisphosphoglycerate-dependent phosphoglycerate mutase: COR50_18800; 2,3-bisphosphoglycerate-independent phosphoglycerate mutase: COR50_06445.
5) 2-Phospho-D-glycerate <=> Phosphoenolpyruvate. 2-Phospho-D-glycerate <=> Phosphoenolpyruvate + H2O (R00658, EC 4.2.1.11). Catalysed by enolase 1/2/3: COR50_02920.
6) Phosphoenolpyruvate => Pyruvate. ATP + Pyruvate <=> ADP + Phosphoenolpyruvate (R00200, EC 2.7.1.40). Catalysed by pyruvate kinase: pyk (COR50_12790).

Threonine biosynthesis, aspartate => homoserine => threonine (module M00018, complete in this genome)
1) L-Aspartate => 4-Phospho-L-aspartate. Reaction R00480 (COR50_00705, COR50_15730, COR50_15810), as in step 1 of module M00527.
2) 4-Phospho-L-aspartate => L-Aspartate 4-semialdehyde. Reaction R02291 (COR50_03925), as in step 2 of module M00527.
3) L-Aspartate 4-semialdehyde => L-Homoserine. L-Homoserine + NAD+ <=> L-Aspartate 4-semialdehyde + NADH + H+ (R01773, EC 1.1.1.3). Catalysed by homoserine dehydrogenase: COR50_21250; bifunctional aspartokinase / homoserine dehydrogenase 1: COR50_15810. Alternatively: L-Homoserine + NADP+ <=> L-Aspartate 4-semialdehyde + NADPH + H+ (R01775, EC 1.1.1.3). Catalysed by homoserine dehydrogenase: COR50_21250; bifunctional aspartokinase / homoserine dehydrogenase 1: COR50_15810.
4) L-Homoserine => O-Phospho-L-homoserine. ATP + L-Homoserine <=> ADP + O-Phospho-L-homoserine (R01771, EC 2.7.1.39). Catalysed by homoserine kinase: COR50_15815.
5) O-Phospho-L-homoserine => L-Threonine. O-Phospho-L-homoserine + H2O <=> L-Threonine + Orthophosphate (R01466, EC 4.2.3.1). Catalysed by threonine synthase: COR50_15820.

Pentose phosphate pathway, non-oxidative phase, fructose-6P => ribose-5P (module M00007, complete in this genome)
1) D-Fructose 6-phosphate + D-Glyceraldehyde 3-phosphate <=> D-Erythrose 4-phosphate + D-Xylulose 5-phosphate (R01067, EC 2.2.1.1). Catalysed by transketolase: COR50_06825, COR50_07630.
2) D-Erythrose 4-phosphate + D-Fructose 6-phosphate <=> Sedoheptulose 7-phosphate + D-Glyceraldehyde 3-phosphate. Sedoheptulose 7-phosphate + D-Glyceraldehyde 3-phosphate <=> D-Erythrose 4-phosphate + D-Fructose 6-phosphate (R08575, EC 2.2.1.2). Catalysed by transaldolase: fsa (COR50_10085).
3) Sedoheptulose 7-phosphate + D-Glyceraldehyde 3-phosphate <=> D-Ribose 5-phosphate + D-Xylulose 5-phosphate (R01641, EC 2.2.1.1). Catalysed by transketolase: COR50_06825, COR50_07630.
4) D-Xylulose 5-phosphate <=> D-Ribulose 5-phosphate. D-Ribulose 5-phosphate <=> D-Xylulose 5-phosphate (R01529, EC 5.1.3.1). Catalysed by ribulose-phosphate 3-epimerase: COR50_15830.
5) D-Ribulose 5-phosphate <=> D-Ribose 5-phosphate. D-Ribose 5-phosphate <=> D-Ribulose 5-phosphate (R01056, EC 5.3.1.6). Catalysed by ribose 5-phosphate isomerase A: COR50_05185; ribose 5-phosphate isomerase B: rpiB (COR50_03515).

Citrate cycle, first carbon oxidation, oxaloacetate => 2-oxoglutarate (module M00010, complete in this genome)
1) Oxaloacetate + Acetyl-CoA => Citrate. Citrate + CoA <=> Acetyl-CoA + H2O + Oxaloacetate (R00351, EC 2.3.3.1). Catalysed by citrate synthase: COR50_09200.
2) Citrate => Isocitrate. Citrate <=> cis-Aconitate + H2O (R01325, EC 4.2.1.3). Catalysed by aconitate hydratase A / 2-methylisocitrate dehydratase: COR50_12385. Then: Isocitrate <=> cis-Aconitate + H2O (R01900, EC 4.2.1.3). Catalysed by aconitate hydratase A / 2-methylisocitrate dehydratase: COR50_12385. Alternatively: Citrate <=> Isocitrate (R01324, EC 4.2.1.3). Catalysed by aconitate hydratase A / 2-methylisocitrate dehydratase: COR50_12385.
3) Isocitrate => 2-Oxoglutarate. Isocitrate + NADP+ <=> Oxalosuccinate + NADPH + H+ (R01899, EC 1.1.1.42). Catalysed by isocitrate dehydrogenase: COR50_21860, COR50_21865. Then: Oxalosuccinate <=> 2-Oxoglutarate + CO2 (R00268, EC 1.1.1.42). Catalysed by isocitrate dehydrogenase: COR50_21860, COR50_21865. Alternatively: Isocitrate + NADP+ <=> 2-Oxoglutarate + CO2 + NADPH + H+ (R00267, EC 1.1.1.42). Catalysed by isocitrate dehydrogenase: COR50_21860, COR50_21865.

Lysine biosynthesis, succinyl-DAP pathway, aspartate => lysine (module M00016, partly present)
1) L-Aspartate => 4-Phospho-L-aspartate. Reaction R00480 (COR50_00705, COR50_15730, COR50_15810), as in step 1 of module M00527.
2) 4-Phospho-L-aspartate => L-Aspartate 4-semialdehyde. Reaction R02291 (COR50_03925), as in step 2 of module M00527.
3) L-Aspartate 4-semialdehyde => (2S,4S)-4-Hydroxy-2,3,4,5-tetrahydrodipicolinate. Reaction R10147 (COR50_00395, COR50_17215), as in step 3 of module M00527.
4) (2S,4S)-4-Hydroxy-2,3,4,5-tetrahydrodipicolinate => 2,3,4,5-Tetrahydrodipicolinate. Reaction R04198 (dapB), as in step 4 of module M00527. Alternatively: Reaction R04199 (dapB), as in step 4 of module M00527.
5) 2,3,4,5-Tetrahydrodipicolinate => N-Succinyl-2-L-amino-6-oxoheptanedioate. Succinyl-CoA + 2,3,4,5-Tetrahydrodipicolinate + H2O <=> CoA + N-Succinyl-2-L-amino-6-oxoheptanedioate (R04365, EC 2.3.1.117). Catalysed by 2,3,4,5-tetrahydropyridine-2,6-dicarboxylate N-succinyltransferase: COR50_13230.
6) N-Succinyl-2-L-amino-6-oxoheptanedioate => N-Succinyl-LL-2,6-diaminoheptanedioate. N-Succinyl-LL-2,6-diaminoheptanedioate + 2-Oxoglutarate <=> N-Succinyl-2-L-amino-6-oxoheptanedioate + L-Glutamate (R04475, EC 2.6.1.17). Catalysed by acetylornithine/N-succinyldiaminopimelate aminotransferase: COR50_21490.
7) N-Succinyl-LL-2,6-diaminoheptanedioate => LL-2,6-Diaminoheptanedioate. Reaction R02734. No gene is listed for this step.
8) LL-2,6-Diaminoheptanedioate => meso-2,6-Diaminoheptanedioate. Reaction R02735 (COR50_18550), as in step 6 of module M00527.
9) meso-2,6-Diaminoheptanedioate => L-Lysine. Reaction R00451 (lysA), as in step 7 of module M00527.

Methionine biosynthesis, aspartate => homoserine => methionine (module M00017, partly present)
1) L-Aspartate => 4-Phospho-L-aspartate. Reaction R00480 (COR50_00705, COR50_15730, COR50_15810), as in step 1 of module M00527.
2) 4-Phospho-L-aspartate => L-Aspartate 4-semialdehyde. Reaction R02291 (COR50_03925), as in step 2 of module M00527.
3) L-Aspartate 4-semialdehyde => L-Homoserine. Reaction R01773 (COR50_21250, COR50_15810), as in step 3 of module M00018. Alternatively: Reaction R01775 (COR50_21250, COR50_15810), as in step 3 of module M00018.
4) L-Homoserine => O-Succinyl-L-homoserine. Succinyl-CoA + L-Homoserine <=> CoA + O-Succinyl-L-homoserine (R01777, EC 2.3.1.46). Catalysed by homoserine O-acetyltransferase/O-succinyltransferase: metX (COR50_15355).
5) O-Succinyl-L-homoserine => L-Cystathionine. Reaction R03260. No gene is listed for this step.
6) From the product of step 3: L-Homoserine => O-Phospho-L-homoserine. Reaction R01771 (COR50_15815), as in step 4 of module M00018.
7) O-Phospho-L-homoserine => L-Cystathionine. Reaction R13363. No gene is listed for this step.
8) L-Cystathionine => L-Homocysteine. Reaction R01286. No gene is listed for this step.
9) L-Homocysteine => L-Methionine. 5-Methyltetrahydrofolate + L-Homocysteine <=> Tetrahydrofolate + L-Methionine (R00946, EC 2.1.1.13). Catalysed by 5-methyltetrahydrofolate--homocysteine methyltransferase: COR50_06035, COR50_06040.

Shikimate pathway, phosphoenolpyruvate + erythrose-4P => chorismate (module M00022, partly present)
1) Phosphoenolpyruvate + D-Erythrose 4-phosphate => 2-Dehydro-3-deoxy-D-arabino-heptonate 7-phosphate. Reaction R01826. No gene is listed for this step.
2) 2-Dehydro-3-deoxy-D-arabino-heptonate 7-phosphate => 3-Dehydroquinate. 2-Dehydro-3-deoxy-D-arabino-heptonate 7-phosphate <=> 3-Dehydroquinate + Orthophosphate (R03083, EC 4.2.3.4). Catalysed by 3-dehydroquinate synthase: aroB (COR50_01940), aroB (COR50_11085).
3) 3-Dehydroquinate => 3-Dehydroshikimate. 3-Dehydroquinate <=> 3-Dehydroshikimate + H2O (R03084, EC 4.2.1.10). Catalysed by 3-dehydroquinate dehydratase II: aroQ (COR50_12935).
4) 3-Dehydroshikimate => Shikimate. Reaction R02413. No gene is listed for this step.
5) Shikimate => Shikimate 3-phosphate. ATP + Shikimate <=> ADP + Shikimate 3-phosphate (R02412, EC 2.7.1.71). Catalysed by shikimate kinase: COR50_12040.
6) Shikimate 3-phosphate => 5-O-(1-Carboxyvinyl)-3-phosphoshikimate. Phosphoenolpyruvate + Shikimate 3-phosphate <=> Orthophosphate + 5-O-(1-Carboxyvinyl)-3-phosphoshikimate (R03460, EC 2.5.1.19). Catalysed by 3-phosphoshikimate 1-carboxyvinyltransferase: aroA (COR50_11090).
7) 5-O-(1-Carboxyvinyl)-3-phosphoshikimate => Chorismate. 5-O-(1-Carboxyvinyl)-3-phosphoshikimate <=> Chorismate + Orthophosphate (R01714, EC 4.2.3.5). Catalysed by chorismate synthase: COR50_11095.

Arginine biosynthesis, glutamate => acetylcitrulline => arginine (module M00845, partly present)
1) L-Glutamate => N-Acetyl-L-glutamate. Reaction R00259. No gene is listed for this step.
2) N-Acetyl-L-glutamate => N-Acetyl-L-glutamate 5-phosphate. ATP + N-Acetyl-L-glutamate <=> ADP + N-Acetyl-L-glutamate 5-phosphate (R02649, EC 2.7.2.8). Catalysed by acetylglutamate kinase: argB (COR50_21480).
3) N-Acetyl-L-glutamate 5-phosphate => N-Acetyl-L-glutamate 5-semialdehyde. N-Acetyl-L-glutamate 5-semialdehyde + Orthophosphate + NADP+ <=> N-Acetyl-L-glutamate 5-phosphate + NADPH + H+ (R03443, EC 1.2.1.38). Catalysed by N-acetyl-gamma-glutamyl-phosphate reductase: COR50_21495.
4) N-Acetyl-L-glutamate 5-semialdehyde => N-Acetylornithine. N-Acetylornithine + 2-Oxoglutarate <=> N-Acetyl-L-glutamate 5-semialdehyde + L-Glutamate (R02283, EC 2.6.1.11). Catalysed by acetylornithine/N-succinyldiaminopimelate aminotransferase: COR50_21490.
5) N-Acetylornithine + Carbamoyl phosphate => N-Acetyl-L-citrulline. Reaction R07245. No gene is listed for this step.
6) N-Acetyl-L-citrulline => L-Citrulline. Reaction R09107. No gene is listed for this step.
7) L-Citrulline + L-Aspartate => N-(L-Arginino)succinate. ATP + L-Citrulline + L-Aspartate <=> AMP + Diphosphate + N-(L-Arginino)succinate (R01954, EC 6.3.4.5). Catalysed by argininosuccinate synthase: argG (COR50_21500).
8) N-(L-Arginino)succinate => L-Arginine + Fumarate. N-(L-Arginino)succinate <=> Fumarate + L-Arginine (R01086, EC 4.3.2.1). Catalysed by argininosuccinate lyase: argH (COR50_21465).

Phenylalanine biosynthesis, chorismate => phenylpyruvate => phenylalanine (module M00024, partly present)
1) Chorismate <=> Prephenate (R01715, EC 5.4.99.5). Catalysed by chorismate mutase: COR50_11080.
2) Prephenate => Phenylpyruvate. Prephenate <=> Phenylpyruvate + H2O + CO2 (R01373, EC 4.2.1.51). Catalysed by prephenate dehydratase: COR50_11065.
3) Phenylpyruvate => L-Phenylalanine. L-Phenylalanine + 2-Oxoglutarate <=> Phenylpyruvate + L-Glutamate (R00694, EC 2.6.1.1, 2.6.1.9). Catalysed by aspartate aminotransferase: COR50_04725, COR50_09875, COR50_12190; histidinol-phosphate aminotransferase: hisC, COR50_17915.

Tyrosine biosynthesis, chorismate => HPP => tyrosine (module M00025, partly present)
1) Chorismate => Prephenate. Reaction R01715 (COR50_11080), as in step 1 of module M00024.
2) Prephenate => 3-(4-Hydroxyphenyl)pyruvate. Prephenate + NAD+ <=> 3-(4-Hydroxyphenyl)pyruvate + CO2 + NADH + H+ (R01728, EC 1.3.1.12). Catalysed by prephenate dehydrogenase: COR50_11075.
3) 3-(4-Hydroxyphenyl)pyruvate => L-Tyrosine. L-Tyrosine + 2-Oxoglutarate <=> 3-(4-Hydroxyphenyl)pyruvate + L-Glutamate (R00734, EC 2.6.1.1, 2.6.1.9). Catalysed by aspartate aminotransferase: COR50_04725, COR50_09875, COR50_12190; histidinol-phosphate aminotransferase: hisC, COR50_17915.

Isoleucine biosynthesis, pyruvate => 2-oxobutanoate (module M00535, partly present)
1) Pyruvate => (R)-2-Methylmalate. Reaction R07399. No gene is listed for this step.
2) (R)-2-Methylmalate => 2-Methylmaleate. (R)-2-Methylmalate <=> 2-Methylmaleate + H2O (R03896, EC 4.2.1.35). Catalysed by 3-isopropylmalate/(R)-2-methylmalate dehydratase large subunit: leuC (COR50_21185); 3-isopropylmalate/(R)-2-methylmalate dehydratase small subunit: leuD (COR50_21195).
3) 2-Methylmaleate => D-erythro-3-Methylmalate. 2-Methylmaleate + H2O <=> D-erythro-3-Methylmalate (R03898, EC 4.2.1.35). Catalysed by 3-isopropylmalate/(R)-2-methylmalate dehydratase large subunit: leuC; 3-isopropylmalate/(R)-2-methylmalate dehydratase small subunit: leuD.
4) D-erythro-3-Methylmalate => 2-Oxobutanoate. 2-Oxobutanoate + CO2 + NADH + H+ <=> D-erythro-3-Methylmalate + NAD+ (R00994, EC 1.1.1.85). Catalysed by 3-isopropylmalate dehydrogenase: leuB (COR50_21200).

Cysteine biosynthesis, methionine => cysteine (module M00609, partly present)
1) L-Methionine => S-Adenosyl-L-methionine. Orthophosphate + Diphosphate + S-Adenosyl-L-methionine <=> ATP + L-Methionine + H2O (R00177, EC 2.5.1.6). Catalysed by S-adenosylmethionine synthetase: COR50_15525.
2) S-Adenosyl-L-methionine => S-Adenosyl-L-homocysteine. Reaction R10404. No gene is listed for this step.
3) S-Adenosyl-L-homocysteine => S-Ribosyl-L-homocysteine. S-Adenosyl-L-homocysteine + H2O <=> S-Ribosyl-L-homocysteine + Adenine (R00194, EC 3.2.2.9). Catalysed by adenosylhomocysteine nucleosidase: COR50_14315.
4) S-Ribosyl-L-homocysteine => L-Homocysteine. Reaction R01291. No gene is listed for this step.
5) L-Homocysteine => L-Cystathionine. Reaction R10305. No gene is listed for this step.
6) L-Cystathionine => L-Cysteine. L-Cystathionine + H2O <=> L-Cysteine + Ammonia + 2-Oxobutanoate (R01001, EC 4.4.1.1). Catalysed by cystathionine gamma-lyase / homocysteine desulfhydrase: COR50_21245.

Serine biosynthesis, glycerate-3P => serine (module M00020, partly present)
1) 3-Phospho-D-glycerate <=> 3-Phosphonooxypyruvate. 3-Phospho-D-glycerate + NAD+ <=> 3-Phosphonooxypyruvate + NADH + H+ (R01513, EC 1.1.1.95). Catalysed by D-3-phosphoglycerate dehydrogenase / 2-oxoglutarate reductase: COR50_07760, COR50_15265.
2) 3-Phosphonooxypyruvate <=> O-Phospho-L-serine. O-Phospho-L-serine + 2-Oxoglutarate <=> 3-Phosphonooxypyruvate + L-Glutamate (R04173, EC 2.6.1.52). Catalysed by phosphoserine aminotransferase: COR50_02680.
3) O-Phospho-L-serine => L-Serine. Reaction R00582. No gene is listed for this step.

Formaldehyde assimilation, ribulose monophosphate pathway (module M00345, partly present)
1) D-Ribulose 5-phosphate + Formaldehyde <=> D-arabino-Hex-3-ulose 6-phosphate. Reaction R05338. No gene is listed for this step.
2) D-arabino-Hex-3-ulose 6-phosphate <=> D-Fructose 6-phosphate. Reaction R05339. No gene is listed for this step.
3) D-Fructose 6-phosphate <=> D-Fructose 1,6-bisphosphate. ATP + D-Fructose 6-phosphate <=> ADP + D-Fructose 1,6-bisphosphate (R00756, EC 2.7.1.11). Catalysed by 6-phosphofructokinase 1: pfkA (COR50_12795).
4) D-Fructose 1,6-bisphosphate <=> D-Glyceraldehyde 3-phosphate. D-Fructose 1,6-bisphosphate <=> Glycerone phosphate + D-Glyceraldehyde 3-phosphate (R01068, EC 4.1.2.13). Catalysed by fructose-bisphosphate aldolase, class II: COR50_15965.

Further reactions
- L-Threonine => 2-Oxobutanoate. L-Threonine <=> 2-Oxobutanoate + Ammonia (R00996, EC 4.3.1.19). Catalysed by threonine dehydratase: COR50_10970.
- L-Arginine => L-Ornithine + Urea. L-Arginine + H2O <=> L-Ornithine + Urea (R00551, EC 3.5.3.1). Catalysed by arginase: COR50_12010.
- (S)-1-Pyrroline-5-carboxylate => L-Proline. L-Proline + NADP+ <=> (S)-1-Pyrroline-5-carboxylate + NADPH + H+ (R01251, EC 1.5.1.2). Catalysed by pyrroline-5-carboxylate reductase: proC (COR50_04570).
- L-Arogenate => L-Phenylalanine. L-Arogenate <=> L-Phenylalanine + H2O + CO2 (R00691, EC 4.2.1.51). Catalysed by prephenate dehydratase: COR50_11065.
- L-Serine => O-Acetyl-L-serine. L-Serine + Acetyl-CoA <=> O-Acetyl-L-serine + CoA (R00586, EC 2.3.1.30). Catalysed by serine O-acetyltransferase: COR50_12695.
- L-Serine + L-Homocysteine => L-Cystathionine. L-Serine + L-Homocysteine <=> L-Cystathionine + H2O (R01290, EC 4.2.1.22). Catalysed by cystathionine beta-synthase: COR50_15955.
- D-Ribose 5-phosphate => 5-Phospho-alpha-D-ribose 1-diphosphate. ATP + D-Ribose 5-phosphate <=> AMP + 5-Phospho-alpha-D-ribose 1-diphosphate (R01049, EC 2.7.6.1). Catalysed by ribose-phosphate pyrophosphokinase: COR50_06970, COR50_09470.
- Pyruvate => Oxaloacetate. ATP + Pyruvate + HCO3- <=> ADP + Orthophosphate + Oxaloacetate (R00344, EC 6.4.1.1). Catalysed by pyruvate carboxylase: COR50_16225.
- 3-Methyl-2-oxobutanoic acid => alpha-Isopropylmalate. alpha-Isopropylmalate + CoA <=> Acetyl-CoA + 3-Methyl-2-oxobutanoic acid + H2O (R01213, EC 2.3.3.13). Catalysed by 2-isopropylmalate synthase: COR50_21205.
- alpha-Isopropylmalate => (2R,3S)-3-Isopropylmalate. (2R,3S)-3-Isopropylmalate <=> alpha-Isopropylmalate (R10170, EC 4.2.1.33). Catalysed by 3-isopropylmalate/(R)-2-methylmalate dehydratase large subunit: leuC; 3-isopropylmalate/(R)-2-methylmalate dehydratase small subunit: leuD.
- (2R,3S)-3-Isopropylmalate => 4-Methyl-2-oxopentanoate. (2R,3S)-3-Isopropylmalate + NAD+ <=> 4-Methyl-2-oxopentanoate + CO2 + NADH + H+ (R10052, EC 1.1.1.85). Catalysed by 3-isopropylmalate dehydrogenase: leuB.
- L-Aspartate <=> Oxaloacetate. L-Aspartate + 2-Oxoglutarate <=> Oxaloacetate + L-Glutamate (R00355, EC 2.6.1.1). Catalysed by aspartate aminotransferase: COR50_04725, COR50_09875, COR50_12190.
- L-Glutamate => L-Glutamine. ATP + L-Glutamate + Ammonia <=> ADP + Orthophosphate + L-Glutamine (R00253, EC 6.3.1.2). Catalysed by glutamine synthetase: COR50_10000.
- L-Glutamine => L-Glutamate. 2 L-Glutamate + NADP+ <=> L-Glutamine + 2-Oxoglutarate + NADPH + H+ (R00114, EC 1.4.1.13). Catalysed by glutamate synthase (NADPH) large chain: COR50_05325; glutamate synthase (NADPH) small chain: gltD (COR50_05320).
- L-Threonine <=> Glycine. L-Threonine <=> Glycine + Acetaldehyde (R00751, EC 4.1.2.48). Catalysed by threonine aldolase: COR50_12240.
- Glycine <=> L-Serine. 5,10-Methylenetetrahydrofolate + Glycine + H2O <=> Tetrahydrofolate + L-Serine (R00945, EC 2.1.2.1). Catalysed by glycine hydroxymethyltransferase: glyA (COR50_01855).
- L-Serine => Pyruvate. L-Serine <=> Pyruvate + Ammonia (R00220, EC 4.3.1.17, 4.3.1.19). Catalysed by L-serine dehydratase: COR50_12140; threonine dehydratase: COR50_10970.
- (S)-1-Pyrroline-5-carboxylate => L-Proline. L-Proline + NAD+ <=> (S)-1-Pyrroline-5-carboxylate + NADH + H+ (R01248, EC 1.5.1.2). Catalysed by pyrroline-5-carboxylate reductase: proC.
- O-Acetyl-L-serine => S-Sulfo-L-cysteine. O-Acetyl-L-serine + Thiosulfate <=> S-Sulfo-L-cysteine + Acetate (R03132, EC 2.5.1.144). Catalysed by S-sulfo-L-cysteine synthase (O-acetyl-L-serine-dependent): cysM (COR50_12690).
- L-Histidinol => L-Histidine. L-Histidinol + 2 NAD+ + H2O <=> L-Histidine + 2 NADH + 2 H+ (R01158, EC 1.1.1.23). Catalysed by histidinol dehydrogenase: hisD.
- L-Leucine <=> 4-Methyl-2-oxopentanoate. L-Leucine + 2-Oxoglutarate <=> 4-Methyl-2-oxopentanoate + L-Glutamate (R01090, EC 2.6.1.42). Catalysed by branched-chain amino acid aminotransferase: COR50_09660, COR50_10945.

Modules complete in this genome
- Lysine biosynthesis, DAP aminotransferase pathway, aspartate => lysine (M00527)
- Valine/isoleucine biosynthesis, pyruvate => valine / 2-oxobutanoate => isoleucine (M00019)
- Tryptophan biosynthesis, chorismate => tryptophan (M00023)
- Histidine biosynthesis, PRPP => histidine (M00026)
- Citrate cycle, first carbon oxidation, oxaloacetate => 2-oxoglutarate (M00010)
- Glycolysis, core module involving three-carbon compounds (M00002)
- PRPP biosynthesis, ribose-5P => PRPP (M00005)
- Pentose phosphate pathway, non-oxidative phase, fructose-6P => ribose-5P (M00007)
- Threonine biosynthesis, aspartate => homoserine => threonine (M00018)
- Isoleucine biosynthesis, threonine => 2-oxobutanoate => isoleucine (M00570)
- Leucine biosynthesis, 2-oxoisovalerate => 2-oxoisocaproate (M00432)
